One subsystem of AGORA2 Escherichia coli O104 H4 str ON2010, a genome-scale metabolic model of Escherichia coli O104 H4 str ON2010, version 2.01: 1164 reactions (part 6 of 6).

reaction | equation | compartment | EC | gene rule | PMID
Glucuronate transport in via proton symport SCH 57871 Glucuronide, periplasmatic | H+ [periplasm] + SCH 57871 Glucuronide [periplasm] => H+ [cytosol] + SCH 57871 Glucuronide [cytosol] | several | - | - | -
beta-glucuronidase reaction product export SCH 57871, periplasmatic | SCH 57871 [cytosol] => SCH 57871 [periplasm] | several | - | - | -
SCH 57871 diffusion extracellular to periplasm | SCH 57871 [extracellular space] <=> SCH 57871 [periplasm] | several | - | - | -
selenite diffusion extracellular to periplasm | selenite [extracellular space] <=> selenite [periplasm] | several | - | - | -
selenate diffusion extracellular to periplasm | selenate [extracellular space] <=> selenate [periplasm] | several | - | - | -
D-serine diffusion extracellular to periplasm | D-serine [extracellular space] <=> D-serine [periplasm] | several | - | - | -
d_Serine transport via proton symport, periplasmatic | H+ [periplasm] + D-serine [periplasm] <=> H+ [cytosol] + D-serine [cytosol] | several | - | - | -
L-serine diffusion extracellular to periplasm | L-serine [extracellular space] <=> L-serine [periplasm] | several | - | - | -
Major Facilitator (Mfs) Tcdb:2.A.18.8.1, periplasmatic | H+ [periplasm] + L-serine [periplasm] => H+ [cytosol] + L-serine [cytosol] | several | - | - | -
Major Facilitator (Mfs) Tcdb:2.A.1.44.1, periplasmatic | L-serine [periplasm] <=> L-serine [cytosol] | several | - | - | -
Nw 1689 Acyl Glucuronide diffusion extracellular to periplasm | Nw 1689 Acyl Glucuronide [extracellular space] <=> Nw 1689 Acyl Glucuronide [periplasm] | several | - | - | -
Glucuronate transport in via proton symport Nw 1689 Acyl Glucuronide, periplasmatic | H+ [periplasm] + Nw 1689 Acyl Glucuronide [periplasm] => H+ [cytosol] + Nw 1689 Acyl Glucuronide [cytosol] | several | - | - | -
beta-glucuronidase reaction product export Nw 1689 (N-Dealkylated Safinamide), periplasmatic | Nw 1689 (N-Dealkylated Safinamide) [cytosol] => Nw 1689 (N-Dealkylated Safinamide) [periplasm] | several | - | - | -
Nw 1689 (N-Dealkylated Safinamide) diffusion extracellular to periplasm | Nw 1689 (N-Dealkylated Safinamide) [extracellular space] <=> Nw 1689 (N-Dealkylated Safinamide) [periplasm] | several | - | - | -
Sulfathiazole Glucuronide diffusion extracellular to periplasm | Sulfathiazole Glucuronide [extracellular space] <=> Sulfathiazole Glucuronide [periplasm] | several | - | - | -
Glucuronate transport in via proton symport Sulfathiazole Glucuronide, periplasmatic | H+ [periplasm] + Sulfathiazole Glucuronide [periplasm] => H+ [cytosol] + Sulfathiazole Glucuronide [cytosol] | several | - | - | -
beta-glucuronidase reaction product export Sulfathiazole, periplasmatic | Sulfathiazole [cytosol] => Sulfathiazole [periplasm] | several | - | - | -
Sulfathiazole diffusion extracellular to periplasm | Sulfathiazole [extracellular space] <=> Sulfathiazole [periplasm] | several | - | - | -
Siroheme diffusion extracellular to periplasm | Siroheme [extracellular space] <=> Siroheme [periplasm] | several | - | - | -
Siroheme transport via ABC system, periplasmatic | ATP [cytosol] + H2O [cytosol] + Siroheme [periplasm] => ADP [cytosol] + H+ [cytosol] + phosphate [cytosol] + Siroheme [cytosol] | several | - | - | -
simvastatin-acyl-glucuronide diffusion extracellular to periplasm | simvastatin-acyl-glucuronide [extracellular space] <=> simvastatin-acyl-glucuronide [periplasm] | several | - | - | -
Glucuronate transport in via proton symport simvastatin-acyl-glucuronide, periplasmatic | H+ [periplasm] + simvastatin-acyl-glucuronide [periplasm] => H+ [cytosol] + simvastatin-acyl-glucuronide [cytosol] | several | - | - | -
2-Sulfamoylacetylphenol Glucuronide diffusion extracellular to periplasm | 2-Sulfamoylacetylphenol Glucuronide [extracellular space] <=> 2-Sulfamoylacetylphenol Glucuronide [periplasm] | several | - | - | -
Glucuronate transport in via proton symport 2-Sulfamoylacetylphenol Glucuronide, periplasmatic | H+ [periplasm] + 2-Sulfamoylacetylphenol Glucuronide [periplasm] => H+ [cytosol] + 2-Sulfamoylacetylphenol Glucuronide [cytosol] | several | - | - | -
beta-glucuronidase reaction product export 2-Sulfamoylacetylphenol, periplasmatic | 2-Sulfamoylacetylphenol [cytosol] => 2-Sulfamoylacetylphenol [periplasm] | several | - | - | -
2-Sulfamoylacetylphenol diffusion extracellular to periplasm | 2-Sulfamoylacetylphenol [extracellular space] <=> 2-Sulfamoylacetylphenol [periplasm] | several | - | - | -
beta-glucuronidase reaction product export simvastatin dihydroxy acid form, periplasmatic | simvastatin dihydroxy acid form [cytosol] => simvastatin dihydroxy acid form [periplasm] | several | - | - | -
simvastatin dihydroxy acid form diffusion extracellular to periplasm | simvastatin dihydroxy acid form [extracellular space] <=> simvastatin dihydroxy acid form [periplasm] | several | - | - | -
SN38 glucuronide diffusion extracellular to periplasm | SN38 glucuronide [extracellular space] <=> SN38 glucuronide [periplasm] | several | - | - | -
Glucuronate transport in via proton symport SN38 glucuronide, periplasmatic | H+ [periplasm] + SN38 glucuronide [periplasm] => H+ [cytosol] + SN38 glucuronide [cytosol] | several | - | - | -
beta-glucuronidase reaction product export SN-38 (active metabolite of irinotecan), periplasmatic | SN-38 [cytosol] => SN-38 [periplasm] | several | - | - | -
SN-38 diffusion extracellular to periplasm | SN-38 [extracellular space] <=> SN-38 [periplasm] | several | - | - | -
sulfate diffusion extracellular to periplasm | sulfate [extracellular space] <=> sulfate [periplasm] | several | - | - | -
sulfate transport in via proton symport, periplasmatic | H+ [periplasm] + sulfate [periplasm] <=> H+ [cytosol] + sulfate [cytosol] | several | - | - | -
sulfate transport via ABC system, periplasmatic | ATP [cytosol] + H2O [cytosol] + sulfate [periplasm] => ADP [cytosol] + H+ [cytosol] + phosphate [cytosol] + sulfate [cytosol] | several | 3.6.3.25 | - | -
Spermidine diffusion extracellular to periplasm | Spermidine [extracellular space] <=> Spermidine [periplasm] | several | - | - | -
spermidine transport via ABC system, periplasmatic | ATP [cytosol] + H2O [cytosol] + Spermidine [periplasm] => ADP [cytosol] + H+ [cytosol] + phosphate [cytosol] + Spermidine [cytosol] | several | 3.6.3.31 | - | -
Sulfinpyrazone Glucuronide diffusion extracellular to periplasm | Sulfinpyrazone Glucuronide [extracellular space] <=> Sulfinpyrazone Glucuronide [periplasm] | several | - | - | -
Glucuronate transport in via proton symport Sulfinpyrazone Glucuronide, periplasmatic | H+ [periplasm] + Sulfinpyrazone Glucuronide [periplasm] => H+ [cytosol] + Sulfinpyrazone Glucuronide [cytosol] | several | - | - | -
Sulfinpyrazone Sulfone Glucuronide diffusion extracellular to periplasm | Sulfinpyrazone Sulfone Glucuronide [extracellular space] <=> Sulfinpyrazone Sulfone Glucuronide [periplasm] | several | - | - | -
Glucuronate transport in via proton symport Sulfinpyrazone Sulfone Glucuronide, periplasmatic | H+ [periplasm] + Sulfinpyrazone Sulfone Glucuronide [periplasm] => H+ [cytosol] + Sulfinpyrazone Sulfone Glucuronide [cytosol] | several | - | - | -
beta-glucuronidase reaction product export Sulfinpyrazone Sulfone, periplasmatic | Sulfinpyrazone Sulfone [cytosol] => Sulfinpyrazone Sulfone [periplasm] | several | - | - | -
Sulfinpyrazone Sulfone diffusion extracellular to periplasm | Sulfinpyrazone Sulfone [extracellular space] <=> Sulfinpyrazone Sulfone [periplasm] | several | - | - | -
beta-glucuronidase reaction product export Sulfinpyrazone, periplasmatic | Sulfinpyrazone [cytosol] => Sulfinpyrazone [periplasm] | several | - | - | -
Sulfinpyrazone diffusion extracellular to periplasm | Sulfinpyrazone [extracellular space] <=> Sulfinpyrazone [periplasm] | several | - | - | -
Sitagliptin M3 (Ether Glucuronide Conjugate Of A Hydroxylated Derivative) diffusion extracellular to periplasm | Sitagliptin M3 (Ether Glucuronide Conjugate Of A Hydroxylated Derivative) [extracellular space] <=> Sitagliptin M3 (Ether Glucuronide Conjugate Of A Hydroxylated Derivative) [periplasm] | several | - | - | -
Glucuronate transport in via proton symport Sitagliptin M3 (Ether Glucuronide Conjugate Of A Hydroxylated Derivative), periplasm... <Preview truncated at 128 characters> | H+ [periplasm] + Sitagliptin M3 (Ether Glucuronide Conjugate Of A Hydroxylated Derivative) [periplasm] => H+ [cytosol] + Sitagliptin M3 (Ether Glucuronide Conjugate Of A Hydroxylated Derivative) [cytosol] | several | - | - | -
Sitagliptin M4 (N-Carbomyl Glucuronide Conjugate) diffusion extracellular to periplasm | Sitagliptin M4 (N-Carbomyl Glucuronide Conjugate) [extracellular space] <=> Sitagliptin M4 (N-Carbomyl Glucuronide Conjugate) [periplasm] | several | - | - | -
Glucuronate transport in via proton symport Sitagliptin M4 (N-Carbomyl Glucuronide Conjugate), periplasmatic | H+ [periplasm] + Sitagliptin M4 (N-Carbomyl Glucuronide Conjugate) [periplasm] => H+ [cytosol] + Sitagliptin M4 (N-Carbomyl Glucuronide Conjugate) [cytosol] | several | - | - | -
beta-glucuronidase reaction product export Sitagliptin, periplasmatic | Sitagliptin [cytosol] => Sitagliptin [periplasm] | several | - | - | -
Sitagliptin diffusion extracellular to periplasm | Sitagliptin [extracellular space] <=> Sitagliptin [periplasm] | several | - | - | -
Stachyose diffusion extracellular to periplasm | Stachyose [extracellular space] <=> Stachyose [periplasm] | several | - | - | -
stachyose transport via ABC system (import), periplasmatic | ATP [cytosol] + H2O [cytosol] + Stachyose [periplasm] => ADP [cytosol] + H+ [cytosol] + phosphate [cytosol] + Stachyose [cytosol] | several | - | - | -
Sucrose diffusion extracellular to periplasm | Sucrose [extracellular space] <=> Sucrose [periplasm] | several | - | - | -
sucrose transport via PEP:Pyr PTS, periplasmatic | Phosphoenolpyruvate [cytosol] + Sucrose [periplasm] => Pyruvate [cytosol] + Sucrose 6-phosphate [cytosol] | several | - | - | -
sulfoacetate diffusion extracellular to periplasm | sulfoacetate [extracellular space] <=> sulfoacetate [periplasm] | several | - | - | -
sulfoacetate transport via ABC system, periplasmatic | ATP [cytosol] + H2O [cytosol] + sulfoacetate [periplasm] => ADP [cytosol] + H+ [cytosol] + phosphate [cytosol] + sulfoacetate [cytosol] | several | - | - | -
S-4-Hydroxywarfarin Glucuronate diffusion extracellular to periplasm | S-4-Hydroxywarfarin Glucuronate [extracellular space] <=> S-4-Hydroxywarfarin Glucuronate [periplasm] | several | - | - | -
Glucuronate transport in via proton symport S-4-Hydroxywarfarin Glucuronate, periplasmatic | S-4-Hydroxywarfarin Glucuronate [periplasm] + H+ [periplasm] => S-4-Hydroxywarfarin Glucuronate [cytosol] + H+ [cytosol] | several | - | - | -
beta-glucuronidase reaction product export S-4-Hydroxywarfarin, periplasmatic | S-4-Hydroxywarfarin [cytosol] => S-4-Hydroxywarfarin [periplasm] | several | - | - | -
S-4-Hydroxywarfarin diffusion extracellular to periplasm | S-4-Hydroxywarfarin [extracellular space] <=> S-4-Hydroxywarfarin [periplasm] | several | - | - | -
S-6-Hydroxywarfarin Glucuronate diffusion extracellular to periplasm | S-6-Hydroxywarfarin Glucuronate [extracellular space] <=> S-6-Hydroxywarfarin Glucuronate [periplasm] | several | - | - | -
Glucuronate transport in via proton symport S-6-Hydroxywarfarin Glucuronate, periplasmatic | S-6-Hydroxywarfarin Glucuronate [periplasm] + H+ [periplasm] => S-6-Hydroxywarfarin Glucuronate [cytosol] + H+ [cytosol] | several | - | - | -
beta-glucuronidase reaction product export S-6-Hydroxywarfarin, periplasmatic | S-6-Hydroxywarfarin [cytosol] => S-6-Hydroxywarfarin [periplasm] | several | - | - | -
S-6-Hydroxywarfarin diffusion extracellular to periplasm | S-6-Hydroxywarfarin [extracellular space] <=> S-6-Hydroxywarfarin [periplasm] | several | - | - | -
D-Tagaturonate diffusion extracellular to periplasm | D-Tagaturonate [extracellular space] <=> D-Tagaturonate [periplasm] | several | - | - | -
D-Tagaturonate transport via ABC system, periplasmatic | ATP [cytosol] + H2O [cytosol] + D-Tagaturonate [periplasm] => ADP [cytosol] + H+ [cytosol] + phosphate [cytosol] + D-Tagaturonate [cytosol] | several | - | - | -
N-(2-Methyl-3-Chlorophenyl)-Anthranilic Acid diffusion extracellular to periplasm | N-(2-Methyl-3-Chlorophenyl)-Anthranilic Acid [extracellular space] <=> N-(2-Methyl-3-Chlorophenyl)-Anthranilic Acid [periplasm] | several | - | - | -
Glucuronate transport in via proton symport N-(2-Methyl-3-Chlorophenyl)-Anthranilic Acid, periplasmatic | H+ [periplasm] + N-(2-Methyl-3-Chlorophenyl)-Anthranilic Acid [periplasm] => H+ [cytosol] + N-(2-Methyl-3-Chlorophenyl)-Anthranilic Acid [cytosol] | several | - | - | -
Taurine diffusion extracellular to periplasm | Taurine [extracellular space] <=> Taurine [periplasm] | several | - | - | -
taurine transport via ABC system, periplasmatic | ATP [cytosol] + H2O [cytosol] + Taurine [periplasm] => ADP [cytosol] + H+ [cytosol] + phosphate [cytosol] + Taurine [cytosol] | several | 3.6.3.36 | - | -
Taurocholate diffusion extracellular to periplasm | taurocholate [extracellular space] <=> taurocholate [periplasm] | several | - | - | -
taurochenodeoxycholate diffusion extracellular to periplasm | taurochenodeoxycholate [extracellular space] <=> taurochenodeoxycholate [periplasm] | several | - | - | -
Taurodeoxycholic acid diffusion extracellular to periplasm | Taurodeoxycholic acid [extracellular space] <=> Taurodeoxycholic acid [periplasm] | several | - | - | -
Troglitazone Glucuronide diffusion extracellular to periplasm | Troglitazone Glucuronide [extracellular space] <=> Troglitazone Glucuronide [periplasm] | several | - | - | -
Glucuronate transport in via proton symport Troglitazone Glucuronide, periplasmatic | H+ [periplasm] + Troglitazone Glucuronide [periplasm] => H+ [cytosol] + Troglitazone Glucuronide [cytosol] | several | - | - | -
beta-glucuronidase reaction product export Troglitazone, periplasmatic | Troglitazone [cytosol] => Troglitazone [periplasm] | several | - | - | -
Troglitazone diffusion extracellular to periplasm | Troglitazone [extracellular space] <=> Troglitazone [periplasm] | several | - | - | -
Tetrahydrofolate secretion, periplasmatic | 5,6,7,8-Tetrahydrofolate [cytosol] => 5,6,7,8-Tetrahydrofolate [periplasm] | several | - | - | -
5,6,7,8-Tetrahydrofolate diffusion extracellular to periplasm | 5,6,7,8-Tetrahydrofolate [extracellular space] <=> 5,6,7,8-Tetrahydrofolate [periplasm] | several | - | - | -
Thiamin diffusion extracellular to periplasm | Thiamin [extracellular space] <=> Thiamin [periplasm] | several | - | - | -
thiamine transport via ABC system, periplasmatic | ATP [cytosol] + H2O [cytosol] + Thiamin [periplasm] => ADP [cytosol] + H+ [cytosol] + phosphate [cytosol] + Thiamin [cytosol] | several | - | - | -
Thiamine export via diffusion, periplasmatic | Thiamin [cytosol] => Thiamin [periplasm] | several | - | - | -
L-threonine diffusion extracellular to periplasm | L-threonine [extracellular space] <=> L-threonine [periplasm] | several | - | - | -
L-threonine reversible transport via proton symport, periplasmatic | H+ [periplasm] + L-threonine [periplasm] <=> H+ [cytosol] + L-threonine [cytosol] | several | - | - | -
beta-glucuronidase reaction product export thiomethyl-sulphoxide-conjugate-acetaminophen, periplasmatic | thiomethyl-sulphoxide-conjugate-acetaminophen [cytosol] => thiomethyl-sulphoxide-conjugate-acetaminophen [periplasm] | several | - | - | -
thiomethyl-sulphoxide-conjugate-acetaminophen diffusion extracellular to periplasm | thiomethyl-sulphoxide-conjugate-acetaminophen [extracellular space] <=> thiomethyl-sulphoxide-conjugate-acetaminophen [periplasm] | several | - | - | -
Thymidine diffusion extracellular to periplasm | Thymidine [extracellular space] <=> Thymidine [periplasm] | several | - | - | -
Thymidine Transport in via Proton Symport Reversible, periplasmatic | H+ [periplasm] + Thymidine [periplasm] <=> H+ [cytosol] + Thymidine [cytosol] | several | - | - | -
Thymidine Transport in via Sodium Symport, periplasmatic | Sodium [periplasm] + Thymidine [periplasm] => Sodium [cytosol] + Thymidine [cytosol] | several | - | - | -
beta-glucuronidase reaction product export Tolfenamic Acid 1A, periplasmatic | Tolfenamic Acid 1A [cytosol] => Tolfenamic Acid 1A [periplasm] | several | - | - | -
Tolfenamic Acid 1A diffusion extracellular to periplasm | Tolfenamic Acid 1A [extracellular space] <=> Tolfenamic Acid 1A [periplasm] | several | - | - | -
beta-glucuronidase reaction product export Tolfenamic Acid 1B, periplasmatic | Tolfenamic Acid 1B [cytosol] => Tolfenamic Acid 1B [periplasm] | several | - | - | -
Tolfenamic Acid 1B diffusion extracellular to periplasm | Tolfenamic Acid 1B [extracellular space] <=> Tolfenamic Acid 1B [periplasm] | several | - | - | -
beta-glucuronidase reaction product export Tolfenamic Acid 1X, periplasmatic | Tolfenamic Acid 1X [cytosol] => Tolfenamic Acid 1X [periplasm] | several | - | - | -
Tolfenamic Acid 1X diffusion extracellular to periplasm | Tolfenamic Acid 1X [extracellular space] <=> Tolfenamic Acid 1X [periplasm] | several | - | - | -
beta-glucuronidase reaction product export Tolfenamic Acid 2A, periplasmatic | Tolfenamic Acid 2A [cytosol] => Tolfenamic Acid 2A [periplasm] | several | - | - | -
Tolfenamic Acid 2A diffusion extracellular to periplasm | Tolfenamic Acid 2A [extracellular space] <=> Tolfenamic Acid 2A [periplasm] | several | - | - | -
beta-glucuronidase reaction product export Tolfenamic Acid 2, periplasmatic | Tolfenamic Acid 2 [cytosol] => Tolfenamic Acid 2 [periplasm] | several | - | - | -
Tolfenamic Acid 2 diffusion extracellular to periplasm | Tolfenamic Acid 2 [extracellular space] <=> Tolfenamic Acid 2 [periplasm] | several | - | - | -
beta-glucuronidase reaction product export Tolfenamic Acid 3, periplasmatic | Tolfenamic Acid 3 [cytosol] => Tolfenamic Acid 3 [periplasm] | several | - | - | -
Tolfenamic Acid 3 diffusion extracellular to periplasm | Tolfenamic Acid 3 [extracellular space] <=> Tolfenamic Acid 3 [periplasm] | several | - | - | -
beta-glucuronidase reaction product export Tolfenamic Acid 4, periplasmatic | Tolfenamic Acid 4 [cytosol] => Tolfenamic Acid 4 [periplasm] | several | - | - | -
Tolfenamic Acid 4 diffusion extracellular to periplasm | Tolfenamic Acid 4 [extracellular space] <=> Tolfenamic Acid 4 [periplasm] | several | - | - | -
N-(2-Hydroxymethyl-3-Chlorophenyl)-Anthranilic Acid  diffusion extracellular to periplasm | N-(2-Hydroxymethyl-3-Chlorophenyl)-Anthranilic Acid [extracellular space] <=> N-(2-Hydroxymethyl-3-Chlorophenyl)-Anthranilic Acid [periplasm] | several | - | - | -
Glucuronate transport in via proton symport N-(2-Hydroxymethyl-3-Chlorophenyl)-Anthranilic Acid, periplasmatic | H+ [periplasm] + N-(2-Hydroxymethyl-3-Chlorophenyl)-Anthranilic Acid [periplasm] => H+ [cytosol] + N-(2-Hydroxymethyl-3-Chlorophenyl)-Anthranilic Acid [cytosol] | several | - | - | -
N-(2-Hydroxymethyl-3-Chloro-4-Hydroxyphenyl)-Anthranilic Acid  diffusion extracellular to periplasm | N-(2-Hydroxymethyl-3-Chloro-4-Hydroxyphenyl)-Anthranilic Acid [extracellular space] <=> N-(2-Hydroxymethyl-3-Chloro-4-Hydroxyphenyl)-Anthranilic Acid [periplasm] | several | - | - | -
Glucuronate transport in via proton symport N-(2-Hydroxymethyl-3-Chloro-4-Hydroxyphenyl)-Anthranilic Acid, periplasmatic | H+ [periplasm] + N-(2-Hydroxymethyl-3-Chloro-4-Hydroxyphenyl)-Anthranilic Acid [periplasm] => H+ [cytosol] + N-(2-Hydroxymethyl-3-Chloro-4-Hydroxyphenyl)-Anthranilic Acid [cytosol] | several | - | - | -
N-(2-Formyl-3-Chlorophenyl) Anthranilic Acid  diffusion extracellular to periplasm | N-(2-Formyl-3-Chlorophenyl) Anthranilic Acid [extracellular space] <=> N-(2-Formyl-3-Chlorophenyl) Anthranilic Acid [periplasm] | several | - | - | -
Glucuronate transport in via proton symport N-(2-Formyl-3-Chlorophenyl) Anthranilic Acid, periplasmatic | H+ [periplasm] + N-(2-Formyl-3-Chlorophenyl) Anthranilic Acid [periplasm] => H+ [cytosol] + N-(2-Formyl-3-Chlorophenyl) Anthranilic Acid [cytosol] | several | - | - | -
Tolfenamic Acid M4A diffusion extracellular to periplasm | Tolfenamic Acid M4A [extracellular space] <=> Tolfenamic Acid M4A [periplasm] | several | - | - | -
Glucuronate transport in via proton symport Tolfenamic Acid M4A, periplasmatic | H+ [periplasm] + Tolfenamic Acid M4A [periplasm] => H+ [cytosol] + Tolfenamic Acid M4A [cytosol] | several | - | - | -
N-(2-Methyl-3- Chloro-4-Hydroxyphenyl)-Anthranilic Acid  diffusion extracellular to periplasm | N-(2-Methyl-3- Chloro-4-Hydroxyphenyl)-Anthranilic Acid [extracellular space] <=> N-(2-Methyl-3- Chloro-4-Hydroxyphenyl)-Anthranilic Acid [periplasm] | several | - | - | -
Glucuronate transport in via proton symport N-(2-Methyl-3- Chloro-4-Hydroxyphenyl)-Anthranilic Acid, periplasmatic | H+ [periplasm] + N-(2-Methyl-3- Chloro-4-Hydroxyphenyl)-Anthranilic Acid [periplasm] => H+ [cytosol] + N-(2-Methyl-3- Chloro-4-Hydroxyphenyl)-Anthranilic Acid [cytosol] | several | - | - | -
Tolfenamic Acid M5A diffusion extracellular to periplasm | Tolfenamic Acid M5A [extracellular space] <=> Tolfenamic Acid M5A [periplasm] | several | - | - | -
Glucuronate transport in via proton symport Tolfenamic Acid M5A, periplasmatic | H+ [periplasm] + Tolfenamic Acid M5A [periplasm] => H+ [cytosol] + Tolfenamic Acid M5A [cytosol] | several | - | - | -
Tolfenamic Acid M5B diffusion extracellular to periplasm | Tolfenamic Acid M5B [extracellular space] <=> Tolfenamic Acid M5B [periplasm] | several | - | - | -
Glucuronate transport in via proton symport Tolfenamic Acid M5B, periplasmatic | H+ [periplasm] + Tolfenamic Acid M5B [periplasm] => H+ [cytosol] + Tolfenamic Acid M5B [cytosol] | several | - | - | -
N-(2-Methyl-3-Chloro-5-Hydroxyphenyl)-Anthranilic Acid  diffusion extracellular to periplasm | N-(2-Methyl-3-Chloro-5-Hydroxyphenyl)-Anthranilic Acid [extracellular space] <=> N-(2-Methyl-3-Chloro-5-Hydroxyphenyl)-Anthranilic Acid [periplasm] | several | - | - | -
Glucuronate transport in via proton symport N-(2-Methyl-3-Chloro-5-Hydroxyphenyl)-Anthranilic Acid, periplasmatic | H+ [periplasm] + N-(2-Methyl-3-Chloro-5-Hydroxyphenyl)-Anthranilic Acid [periplasm] => H+ [cytosol] + N-(2-Methyl-3-Chloro-5-Hydroxyphenyl)-Anthranilic Acid [cytosol] | several | - | - | -
beta-glucuronidase reaction product export N-(2-Methyl-3-Chloro-5-Hydroxyphenyl)-Anthranilic Acid, periplasmatic | N-(2-Methyl-3-Chloro-5-Hydroxyphenyl)-Anthranilic Acid [cytosol] => N-(2-Methyl-3-Chloro-5-Hydroxyphenyl)-Anthranilic Acid [periplasm] | several | - | - | -
N-(2-Carboxy-3-Chlorophenyl)-Anthranilic Acid  diffusion extracellular to periplasm | N-(2-Carboxy-3-Chlorophenyl)-Anthranilic Acid [extracellular space] <=> N-(2-Carboxy-3-Chlorophenyl)-Anthranilic Acid [periplasm] | several | - | - | -
Glucuronate transport in via proton symport N-(2-Carboxy-3-Chlorophenyl)-Anthranilic Acid, periplasmatic | H+ [periplasm] + N-(2-Carboxy-3-Chlorophenyl)-Anthranilic Acid [periplasm] => H+ [cytosol] + N-(2-Carboxy-3-Chlorophenyl)-Anthranilic Acid [cytosol] | several | - | - | -
N-(2-Methyl-3-Chloro-4-Metoxyphenyl)-Anthranilic Acid  diffusion extracellular to periplasm | N-(2-Methyl-3-Chloro-4-Metoxyphenyl)-Anthranilic Acid [extracellular space] <=> N-(2-Methyl-3-Chloro-4-Metoxyphenyl)-Anthranilic Acid [periplasm] | several | - | - | -
Glucuronate transport in via proton symport N-(2-Methyl-3-Chloro-4-Metoxyphenyl)-Anthranilic Acid, periplasmatic | H+ [periplasm] + N-(2-Methyl-3-Chloro-4-Metoxyphenyl)-Anthranilic Acid [periplasm] => H+ [cytosol] + N-(2-Methyl-3-Chloro-4-Metoxyphenyl)-Anthranilic Acid [cytosol] | several | - | - | -
beta-glucuronidase reaction product export Tolfenamic Acid, periplasmatic | Tolfenamic Acid [cytosol] => Tolfenamic Acid [periplasm] | several | - | - | -
Tolfenamic Acid diffusion extracellular to periplasm | Tolfenamic Acid [extracellular space] <=> Tolfenamic Acid [periplasm] | several | - | - | -
Telmisartan Glucuronide diffusion extracellular to periplasm | Telmisartan Glucuronide [extracellular space] <=> Telmisartan Glucuronide [periplasm] | several | - | - | -
Glucuronate transport in via proton symport Telmisartan Glucuronide, periplasmatic | H+ [periplasm] + Telmisartan Glucuronide [periplasm] => H+ [cytosol] + Telmisartan Glucuronide [cytosol] | several | - | - | -
beta-glucuronidase reaction product export Telmisartan, periplasmatic | Telmisartan [cytosol] => Telmisartan [periplasm] | several | - | - | -
Telmisartan diffusion extracellular to periplasm | Telmisartan [extracellular space] <=> Telmisartan [periplasm] | several | - | - | -
beta-glucuronidase reaction product export thiomethyl-conjugate-acetaminophen, periplasmatic | thiomethyl-conjugate-acetaminophen [cytosol] => thiomethyl-conjugate-acetaminophen [periplasm] | several | - | - | -
thiomethyl-conjugate-acetaminophen diffusion extracellular to periplasm | thiomethyl-conjugate-acetaminophen [extracellular space] <=> thiomethyl-conjugate-acetaminophen [periplasm] | several | - | - | -
Trimethylamine N-oxide diffusion extracellular to periplasm | Trimethylamine N-oxide [extracellular space] <=> Trimethylamine N-oxide [periplasm] | several | - | - | -
trimethylamine diffusion extracellular to periplasm | trimethylamine [extracellular space] <=> trimethylamine [periplasm] | several | - | - | -
Tolcapone N-Acetyl Amino Glucuronide diffusion extracellular to periplasm | Tolcapone N-Acetyl Amino Glucuronide [extracellular space] <=> Tolcapone N-Acetyl Amino Glucuronide [periplasm] | several | - | - | -
Glucuronate transport in via proton symport Tolcapone N-Acetyl Amino Glucuronide, periplasmatic | H+ [periplasm] + Tolcapone N-Acetyl Amino Glucuronide [periplasm] => H+ [cytosol] + Tolcapone N-Acetyl Amino Glucuronide [cytosol] | several | - | - | -
beta-glucuronidase reaction product export Tolcapone N-Acetyl Amino Metabolite, periplasmatic | Tolcapone N-Acetyl Amino Metabolite [cytosol] => Tolcapone N-Acetyl Amino Metabolite [periplasm] | several | - | - | -
Tolcapone N-Acetyl Amino Metabolite diffusion extracellular to periplasm | Tolcapone N-Acetyl Amino Metabolite [extracellular space] <=> Tolcapone N-Acetyl Amino Metabolite [periplasm] | several | - | - | -
Tolcapone Amine Glucuronide diffusion extracellular to periplasm | Tolcapone Amine Glucuronide [extracellular space] <=> Tolcapone Amine Glucuronide [periplasm] | several | - | - | -
Glucuronate transport in via proton symport Tolcapone Amine Glucuronide, periplasmatic | H+ [periplasm] + Tolcapone Amine Glucuronide [periplasm] => H+ [cytosol] + Tolcapone Amine Glucuronide [cytosol] | several | - | - | -
beta-glucuronidase reaction product export Tolcapone Amine Derivative, periplasmatic | Tolcapone Amine Derivative [cytosol] => Tolcapone Amine Derivative [periplasm] | several | - | - | -
Tolcapone Amine Derivative diffusion extracellular to periplasm | Tolcapone Amine Derivative [extracellular space] <=> Tolcapone Amine Derivative [periplasm] | several | - | - | -
Tolcapone 3-Beta-D-Glucuronide diffusion extracellular to periplasm | Tolcapone 3-Beta-D-Glucuronide [extracellular space] <=> Tolcapone 3-Beta-D-Glucuronide [periplasm] | several | - | - | -
Glucuronate transport in via proton symport Tolcapone 3-Beta-D-Glucuronide, periplasmatic | H+ [periplasm] + Tolcapone 3-Beta-D-Glucuronide [periplasm] => H+ [cytosol] + Tolcapone 3-Beta-D-Glucuronide [cytosol] | several | - | - | -
beta-glucuronidase reaction product export Tolcapone?Ñ?è, periplasmatic | Tolcapone [cytosol] => Tolcapone [periplasm] | several | - | - | -
Tolcapone?Ñ?è diffusion extracellular to periplasm | Tolcapone [extracellular space] <=> Tolcapone [periplasm] | several | - | - | -
beta-glucuronidase reaction product export Tempol Hydroxylamine, periplasmatic | Tempol Hydroxylamine [cytosol] => Tempol Hydroxylamine [periplasm] | several | - | - | -
Tempol Hydroxylamine diffusion extracellular to periplasm | Tempol Hydroxylamine [extracellular space] <=> Tempol Hydroxylamine [periplasm] | several | - | - | -
Tempol 1-O-Glucuronide And 4-O-Glucoside diffusion extracellular to periplasm | Tempol 1-O-Glucuronide And 4-O-Glucoside [extracellular space] <=> Tempol 1-O-Glucuronide And 4-O-Glucoside [periplasm] | several | - | - | -
Glucuronate transport in via proton symport Tempol 1-O-Glucuronide And 4-O-Glucoside, periplasmatic | H+ [periplasm] + Tempol 1-O-Glucuronide And 4-O-Glucoside [periplasm] => H+ [cytosol] + Tempol 1-O-Glucuronide And 4-O-Glucoside [cytosol] | several | - | - | -
Tempol 4-O-Glucuronide diffusion extracellular to periplasm | Tempol 4-O-Glucuronide [extracellular space] <=> Tempol 4-O-Glucuronide [periplasm] | several | - | - | -
Glucuronate transport in via proton symport Tempol 4-O-Glucuronide, periplasmatic | H+ [periplasm] + Tempol 4-O-Glucuronide [periplasm] => H+ [cytosol] + Tempol 4-O-Glucuronide [cytosol] | several | - | - | -
beta-glucuronidase reaction product export Tempol 4-O-Glucoside, periplasmatic | Tempol 4-O-Glucoside [cytosol] => Tempol 4-O-Glucoside [periplasm] | several | - | - | -
Tempol 4-O-Glucoside diffusion extracellular to periplasm | Tempol 4-O-Glucoside [extracellular space] <=> Tempol 4-O-Glucoside [periplasm] | several | - | - | -
Trehalose diffusion extracellular to periplasm | Trehalose [extracellular space] <=> Trehalose [periplasm] | several | - | - | -
trehalose transport via PEP:Pyr PTS, periplasmatic | Phosphoenolpyruvate [cytosol] + Trehalose [periplasm] => Pyruvate [cytosol] + alpha,alpha-Trehalose 6-phosphate [cytosol] | several | 2.7.1.69 | - | -
L-tryptophan diffusion extracellular to periplasm | L-tryptophan [extracellular space] <=> L-tryptophan [periplasm] | several | - | - | -
L-tryptophan reversible transport via proton symport, periplasmatic | H+ [periplasm] + L-tryptophan [periplasm] <=> H+ [cytosol] + L-tryptophan [cytosol] | several | - | - | -
thiomethyl-sulphoxide-acetaminophen-glucuronide diffusion extracellular to periplasm | thiomethyl-sulphoxide-acetaminophen-glucuronide [extracellular space] <=> thiomethyl-sulphoxide-acetaminophen-glucuronide [periplasm] | several | - | - | -
Glucuronate transport in via proton symport thiomethyl-sulphoxide-acetaminophen-glucuronide, periplasmatic | H+ [periplasm] + thiomethyl-sulphoxide-acetaminophen-glucuronide [periplasm] => H+ [cytosol] + thiomethyl-sulphoxide-acetaminophen-glucuronide [cytosol] | several | - | - | -
thiosulfate(2-) diffusion extracellular to periplasm | thiosulfate(2-) [extracellular space] <=> thiosulfate(2-) [periplasm] | several | - | - | -
thiosulfate transport via ABC system, periplasmatic | ATP [cytosol] + H2O [cytosol] + thiosulfate(2-) [periplasm] => ADP [cytosol] + H+ [cytosol] + phosphate [cytosol] + thiosulfate(2-) [cytosol] | several | 3.6.3.25 | - | -
tetradecanoate (n-C14:0) diffusion extracellular to periplasm | tetradecanoate (n-C14:0) [extracellular space] <=> tetradecanoate (n-C14:0) [periplasm] | several | - | - | -
Tetradecanoate transport via proton symport, periplasmatic | H+ [periplasm] + tetradecanoate (n-C14:0) [periplasm] => H+ [cytosol] + tetradecanoate (n-C14:0) [cytosol] | several | - | - | -
L-tyrosine diffusion extracellular to periplasm | L-tyrosine [extracellular space] <=> L-tyrosine [periplasm] | several | - | - | -
L-tyrosine reversible transport via proton symport, periplasmatic | H+ [periplasm] + L-tyrosine [periplasm] <=> H+ [cytosol] + L-tyrosine [cytosol] | several | - | - | -
uracil diffusion extracellular to periplasm | uracil [extracellular space] <=> uracil [periplasm] | several | - | - | -
uracil transport in via proton symport, periplasmatic | H+ [periplasm] + uracil [periplasm] => H+ [cytosol] + uracil [cytosol] | several | - | - | -
Uridine diffusion extracellular to periplasm | Uridine [extracellular space] <=> Uridine [periplasm] | several | - | - | -
Uridine Transport in via Proton Symport Reversible, periplasmatic | H+ [periplasm] + Uridine [periplasm] <=> H+ [cytosol] + Uridine [cytosol] | several | - | - | -
Uridine Transport in via Sodium Symport, periplasmatic | Sodium [periplasm] + Uridine [periplasm] => Sodium [cytosol] + Uridine [cytosol] | several | - | - | -
L-valine diffusion extracellular to periplasm | L-valine [extracellular space] <=> L-valine [periplasm] | several | - | - | -
L-valine transport via ABC system, periplasmatic | ATP [cytosol] + H2O [cytosol] + L-valine [periplasm] => ADP [cytosol] + H+ [cytosol] + phosphate [cytosol] + L-valine [cytosol] | several | - | - | -
L-valine reversible transport via proton symport, periplasmatic | H+ [periplasm] + L-valine [periplasm] <=> H+ [cytosol] + L-valine [cytosol] | several | - | - | -
L-Valine Transport in via Sodium Symport, periplasmatic | Sodium [periplasm] + L-valine [periplasm] => Sodium [cytosol] + L-valine [cytosol] | several | - | - | -
Xanthine diffusion extracellular to periplasm | Xanthine [extracellular space] <=> Xanthine [periplasm] | several | - | - | -
xanthine transport in via proton symport, periplasmatic | H+ [periplasm] + Xanthine [periplasm] => H+ [cytosol] + Xanthine [cytosol] | several | - | - | -
xanthosine diffusion extracellular to periplasm | xanthosine [extracellular space] <=> xanthosine [periplasm] | several | - | - | -
Xanthosine transport via proton symport (periplasm), periplasmatic | H+ [periplasm] + xanthosine [periplasm] <=> H+ [cytosol] + xanthosine [cytosol] | several | - | - | -
aldehydo-D-xylose diffusion extracellular to periplasm | aldehydo-D-xylose [extracellular space] <=> aldehydo-D-xylose [periplasm] | several | - | - | -
D-xylose transport via ABC system, periplasmatic | ATP [cytosol] + H2O [cytosol] + aldehydo-D-xylose [periplasm] => ADP [cytosol] + H+ [cytosol] + phosphate [cytosol] + aldehydo-D-xylose [cytosol] | several | - | - | -
D-Xylose Reversible Transport, periplasmatic | aldehydo-D-xylose [periplasm] <=> aldehydo-D-xylose [cytosol] | several | - | - | -
Zinc diffusion extracellular to periplasm | Zinc [extracellular space] <=> Zinc [periplasm] | several | - | - | -
zinc transport via ABC system, periplasmatic | ATP [cytosol] + H2O [cytosol] + Zinc [periplasm] => ADP [cytosol] + H+ [cytosol] + phosphate [cytosol] + Zinc [cytosol] | several | 3.6.3.5 | - | -

Subsystem: Transport, periplasmatic